# De Novo Triacylglycerol Biosynthesis TG(10:0/i-16:0/12:0) (SMP0032178, PW033077)

Organism: Homo sapiens
Category: Metabolite Pathway / Metabolic

## Reactions
1. NADH + Dihydroxyacetone phosphate + Hydrogen Ion => NAD + Glycerol 3-phosphate; enzyme: Glycerol-3-phosphate dehydrogenase [NAD(+)], cytoplasmic (GPD1)
2. Decanoyl-CoA + Glycerol 3-phosphate => Coenzyme A + LPA(10:0/0:0); enzyme: Glycerol-3-phosphate acyltransferase 1, mitochondrial (GPAM)
3. Isohexadecanoyl-CoA + LPA(10:0/0:0) => Coenzyme A + PA(10:0/i-16:0); enzyme: 1-acyl-sn-glycerol-3-phosphate acyltransferase alpha (AGPAT1)
4. Water + PA(10:0/i-16:0) => DG(10:0/i-16:0/0:0) + Phosphate; enzyme: Phosphatidate phosphatase LPIN1 (LPIN1)
5. DG(10:0/i-16:0/0:0) + Lauroyl-CoA => Coenzyme A + TG(10:0/i-16:0/12:0); enzyme: Diacylglycerol O-acyltransferase 1 (DGAT1)

## Linked pathways
Glycolysis via Dihydroxyacetone phosphate

## Proteins
Glycerol-3-phosphate acyltransferase 1, mitochondrial (GPAM, Q9HCL2); Glycerol-3-phosphate dehydrogenase [NAD(+)], cytoplasmic (GPD1, P21695); 1-acyl-sn-glycerol-3-phosphate acyltransferase alpha (AGPAT1, Q99943); Diacylglycerol O-acyltransferase 1 (DGAT1, O75907); Phosphatidate phosphatase LPIN1 (LPIN1, Q14693)

## Metabolites
Coenzyme A; DG(10:0/i-16:0/0:0); Decanoyl-CoA; Dihydroxyacetone phosphate; Glycerol 3-phosphate; Hydrogen Ion; Isohexadecanoyl-CoA; LPA(10:0/0:0); Lauroyl-CoA; NAD; NADH; PA(10:0/i-16:0); Phosphate; TG(10:0/i-16:0/12:0); Water

## Description
A triglyceride (TG, triacylglycerol, TAG, or triacylglyceride) is an ester derived from glycerol and three fatty acids. Triglycerides are the main constituents of body fat in humans and other animals, as well as vegetable fat. They are also present in the blood to enable the bidirectional transference of adipose fat and blood glucose from the liver, and are a major component of human skin oils. (Wikipedia) De novo biosynthesis of triglycerides is also known as the phosphatidic acid pathway, and it is mainly associated with the liver and adipose tissue. All membrane-localized enzymes are coloured dark green in the image. First, dihydroxyacetone phosphate (or glycerone phosphate) from glycolysis is used by the cytosolic enzyme glycerol-3-phosphate dehydrogenase [NAD(+)] to synthesize sn-glycerol 3-phosphate. Second, the mitochondrial outer membrane enzyme glycerol-3-phosphate acyltransferase esterifies an acyl-group to the sn-1 position of sn-glycerol 3-phosphate to form 1-acyl-sn-glycerol 3-phosphate (lysophosphatidic acid or LPA). The next three steps are localized to the endoplasmic reticulum membrane. The enzyme 1-acyl-sn-glycerol-3-phosphate acyltransferase converts LPA into phosphatidic acid (1,2-diacyl-sn-glycerol 3-phosphate) by esterifying an acyl-group to the sn-2 position of the glycerol backbone. Next, magnesium-dependent phosphatidate phosphatase catalyzes the conversion of phosphatidic acid into diacylglycerol. Last, the enzyme diacylglycerol O-acyltransferase synthesizes triacylglycerol from diacylglycerol and a fatty acyl-CoA.

## References
PMID 18238778, PMID 21873652, PMID 16214399, PMID 8944226, PMID 24549054, PMID 7772607, PMID 14702039, PMID 17974005